Published model iVM679: Lipopolysaccharide biosynthesis
Organism: an organism that the file does not name
1 reaction.
The model file names no subsystems; reactions are grouped by the subsystem or pathway that their identifiers have in BiGG, VMH, KEGG or MetaCyc, so a group may be only a fragment of its pathway.

1. 2-Dehydro-3-deoxy-D-octonate-8-phosphate
   kdo8p + pi <=> ara5p + h2o + pep  (cytoplasm)